One subsystem of Lreu_ca_gp_standardlized (Lactobacillus_reuteri_MM41A_GEM), a genome-scale metabolic model of Limosilactobacillus reuteri: 6 reactions and 2 genes.
The model file names no subsystems; reactions are grouped by the subsystem or pathway that their identifiers have in BiGG, VMH, KEGG or MetaCyc, so a group may be only a fragment of its pathway.

1. 3 4 dihydroxyphenylacetate 2 3 dioxygenase, EC 1.13.11.15
   3-4-Dihydroxyphenylacetate + O2 -> 2-Hydroxy-5-carboxymethylmuconate-Semialdehyde + H+  (cytosol)

2. 4 carboxy 2 hydroxymuconate 6 semialdehyde dehydrogenase, EC 1.1.1.312, 1.2.1.60
   2-Hydroxy-5-carboxymethylmuconate-Semialdehyde + H2O + NAD+ -> 5-Carboxymethyl-2-hydroxymuconate + 2 H+ + NADH  (cytosol)

3. 5 carboxymethyl 2 hydroxymuconate delta isomerase, EC 5.3.3.10
   5-Carboxymethyl-2-hydroxymuconate -> 5-Carboxy-2-oxohept-3-enedioate  (cytosol)

4. 5 carboxy 2 oxohept 3 enedioate decarboxylation
   5-Carboxy-2-oxohept-3-enedioate + H+ -> 2-Hydroxyhepta-2-4-dienedioate + CO2  (cytosol)

5. 2hh24dd hydratase
   2-Hydroxyhepta-2-4-dienedioate + H2O -> 4-Hydroxy-2-ketopimelate  (cytosol)
   Genes: G_MBLCLPDI_00170

6. 4h2kpi Lyase, EC 4.1.2.52
   4-Hydroxy-2-ketopimelate -> Pyruvate + Succinic semialdehyde  (cytosol)
   Genes: G_MBLCLPDI_00172

Genes: G_MBLCLPDI_00170, G_MBLCLPDI_00172

Subsystem: 4 hydroxyphenylacetate catabolism